Reactions with no subsystem in an organism or community that the file does not name (part 9 of 38)
Subsystem of metacyc_16_0_correct_with_REVERSE (sthiele/pyasp), a genome-scale metabolic model of an organism or community that the file does not name. It holds 8224 reactions.

reaction | equation | compartment | EC | gene rule | PMID
CISTRANON-RXN | c-3-nonenal: C9H16O + oxygen: O2 <-> 4-hydroperoxyoctadeca-t-2-nonenal: C9H16O3 | CCO-CYTOSOL | - | - | -
CISTRANON-RXN_REVERSE | 4-hydroperoxyoctadeca-t-2-nonenal: C9H16O3 -> c-3-nonenal: C9H16O + oxygen: O2 | CCO-CYTOSOL | - | - | -
NONENAL-RXN | c-3-nonenal: C9H16O <-> t-2-nonenal: C9H16O | CCO-CYTOSOL | - | - | -
NONENAL-RXN_REVERSE | t-2-nonenal: C9H16O -> c-3-nonenal: C9H16O | CCO-CYTOSOL | - | - | -
RXN-10120 | 3-chloro-6-fluorocatechol: C6H3O2FCl + oxygen: O2 <-> 4-chloro-2-fluoromuconate: C6H2O4FCl + H+: H | CCO-CYTOSOL | - | - | -
RXN-10121 | 5-chloro-3-fluorocatechol: C6H4O2FCl + oxygen: O2 <-> 4-chloro-2-fluoromuconate: C6H2O4FCl + 2 H+: H | CCO-CYTOSOL | - | - | -
RXN-10121_REVERSE | 4-chloro-2-fluoromuconate: C6H2O4FCl + 2 H+: H -> oxygen: O2 + 5-chloro-3-fluorocatechol: C6H4O2FCl | CCO-CYTOSOL | - | - | -
RXN-11978 | UWM6: C19H18O6 + oxygen: O2 -> rabelomycin: C19H14O6 + 2 H2O: H2O | CCO-CYTOSOL | - | - | -
RXN-10860 | J-104303: C20H11N3O4 + beta-D-glucose: C6H12O6 <-> J-109384: C26H21N3O9 + H2O: H2O | CCO-CYTOSOL | - | - | -
RXN-10860_REVERSE | H2O: H2O + J-109384: C26H21N3O9 -> J-104303: C20H11N3O4 + beta-D-glucose: C6H12O6 | CCO-CYTOSOL | - | - | -
_1.1.99.28-RXN: 1.1.99.28-RXN | D-fructose: C6H12O6 + beta-D-glucose: C6H12O6 -> D-glucono-1,5-lactone: C6H10O6 + D-sorbitol: C6H14O6 | CCO-CYTOSOL | - | - | -
GLUCOSE-DEHYDROGENASE-ACCEPTOR-RXN_REVERSE | D-glucono-1,5-lactone: C6H10O6 + a reduced electron acceptor: -> an oxidized electron acceptor: + beta-D-glucose: C6H12O6 | CCO-CYTOSOL | - | - | -
RXN-8646: uracil dehydrogenase | thymine: C5H6N2O2 + H2O: H2O + an oxidized electron acceptor: -> 5-methyl-barbiturate: C5H5N2O3 + a reduced electron acceptor: + H+: H | CCO-CYTOSOL | - | - | -
RXN-12120: catalase-peroxidase | a reduced electron acceptor: + hydrogen peroxide: H2O2 -> an oxidized electron acceptor: + 2 H2O: H2O | CCO-CYTOSOL | - | - | -
_1.17.99.1-RXN: 1.17.99.1-RXN | 4-methylphenol: C7H8O + H2O: H2O + an oxidized electron acceptor: -> 4-hydroxybenzaldehyde: C7H6O2 + a reduced electron acceptor: + 2 H+: H | CCO-CYTOSOL | - | - | -
_1.14.19.3-RXN: 1.14.19.3-RXN | linoleoyl-CoA: C39H62N7O17P3S + oxygen: O2 + a reduced electron acceptor: -> gamma-linolenoyl-CoA: C39H60N7O17P3S + 2 H2O: H2O + an oxidized electron acceptor: | CCO-CYTOSOL | - | - | -
_1.17.99.3-RXN: 1.17.99.3-RXN | (25R)-3alpha,7alpha,12alpha-trihydroxy-5beta-cholestanoyl-CoA: C48H76N7O20P3S + H2O: H2O + an oxidized electron acceptor: <-> (24R,25R)-3alpha,7alpha,12alpha,24-tetrahydroxy-5beta-cholestanoyl CoA: C48H76N7O21P3S + a reduced electron acceptor: | CCO-CYTOSOL | - | - | -
_4.2.1.107-RXN: 4.2.1.107-RXN | (24R,25R)-3alpha,7alpha,12alpha,24-tetrahydroxy-5beta-cholestanoyl CoA: C48H76N7O21P3S <-> (24E)-3alpha,7alpha,12alpha-trihydroxy-5beta-cholest-24-enoyl-CoA: C48H74N7O20P3S + H2O: H2O | CCO-CYTOSOL | - | - | -
_4.2.1.107-RXN_REVERSE: 4.2.1.107-RXN_REVERSE | H2O: H2O + (24E)-3alpha,7alpha,12alpha-trihydroxy-5beta-cholest-24-enoyl-CoA: C48H74N7O20P3S -> (24R,25R)-3alpha,7alpha,12alpha,24-tetrahydroxy-5beta-cholestanoyl CoA: C48H76N7O21P3S | CCO-CYTOSOL | - | - | -
_1.17.99.3-RXN_REVERSE: 1.17.99.3-RXN_REVERSE | (24R,25R)-3alpha,7alpha,12alpha,24-tetrahydroxy-5beta-cholestanoyl CoA: C48H76N7O21P3S + a reduced electron acceptor: -> (25R)-3alpha,7alpha,12alpha-trihydroxy-5beta-cholestanoyl-CoA: C48H76N7O20P3S + an oxidized electron acceptor: + H2O: H2O | CCO-CYTOSOL | - | - | -
CARBON-MONOXIDE-DEHYDROGENASE-RXN: anaerobic carbon monoxide dehydrogenase | carbon monoxide: CO + H2O: H2O + an oxidized electron acceptor: -> CO2: CO2 + a reduced electron acceptor: | CCO-CYTOSOL | - | - | -
URACIL-5-CARBOXYLATE-DECARBOXYLASE-RXN: Uracil-5-carboxylate carboxy-lyase | H+: H + uracil 5-carboxylate: C5H3N2O4 <-> CO2: CO2 + uracil: C4H4N2O2 | CCO-CYTOSOL | - | - | -
VALINE-DECARBOXYLASE-RXN: L-Valine carboxy-lyase | H+: H + L-valine: C5H11NO2 <-> CO2: CO2 + 2-methylpropanamine: C4H12N | CCO-CYTOSOL | - | - | -
METHIONINE-DECARBOXYLASE-RXN: L-Methionine carboxy-lyase | H+: H + L-methionine: C5H11NO2S <-> CO2: CO2 + 3-methylthiopropanamine: C4H12NS | CCO-CYTOSOL | - | - | -
PANTOTHENOYLCYSTEINE-DECARBOXYLASE-RXN: N-[(R)-pantothenoyl]-L-cysteine carboxy-lyase | H+: H + N-((R)-Pantothenoyl)-L-cysteine: C12H21N2O6S <-> pantetheine: C11H22N2O4S + CO2: CO2 | CCO-CYTOSOL | - | - | -
RXN-7927: 2-Aminobenzoate carboxy-lyase | H+: H + anthranilate: C7H6NO2 <-> aniline: C6H7N + CO2: CO2 | CCO-CYTOSOL | - | - | -
RXN-11507: aniline dioxygenase | aniline: C6H7N + oxygen: O2 + NADH: C21H27N7O14P2 -> 4-aminobenzene-1,2-diol: C6H7NO2 + NAD+: C21H26N7O14P2 + H+: H | CCO-CYTOSOL | - | - | -
RXN-11509: 4-aminobenzene-1,4-diol deaminase | 2 H+: H + 4-aminobenzene-1,2-diol: C6H7NO2 -> catechol: C6H6O2 + ammonia: H3N | CCO-CYTOSOL | - | - | -
_4.3.1.23-RXN_REVERSE: 4.3.1.23-RXN_REVERSE | 4-coumarate: C9H7O3 + H+: H + ammonia: H3N -> L-tyrosine: C9H11NO3 | CCO-CYTOSOL | - | - | -
_3.4.17.17-RXN: 3.4.17.17-RXN | tyrosinated tubulin: + H2O: H2O <-> tubulin: + L-tyrosine: C9H11NO3 | CCO-CYTOSOL | - | - | -
_3.4.17.17-RXN_REVERSE: 3.4.17.17-RXN_REVERSE | tubulin: + L-tyrosine: C9H11NO3 -> H2O: H2O + tyrosinated tubulin: | CCO-CYTOSOL | - | - | -
RXN-10969: phosphoribosylpyrophosphate phosphatase | 5-phospho-alpha-D-ribose 1-diphosphate: C5H8O14P3 + H2O: H2O <-> ribose-1,5-bisphosphate: C5H8O11P2 + phosphate: HO4P + H+: H | CCO-CYTOSOL | - | - | -
RXN-11304 | 2 H+: H + lesquerella oil: C57H102O8 + 2 laurate: C12H23O2 <-> triglyceride estolide: C81H146O10 + 2 H2O: H2O | CCO-CYTOSOL | - | - | -
RXN-11304_REVERSE | 2 H2O: H2O + triglyceride estolide: C81H146O10 -> 2 laurate: C12H23O2 + 2 H+: H + lesquerella oil: C57H102O8 | CCO-CYTOSOL | - | - | -
RXN-11324: laurate hydroxylase | laurate: C12H23O2 + oxygen: O2 + NADPH: C21H26N7O17P3 + H+: H -> omega-hydroxylaurate: C12H23O3 + NADP+: C21H25N7O17P3 + H2O: H2O | CCO-CYTOSOL | - | - | -
CHLORDECONE-REDUCTASE-RXN: chlordecone-alcohol:NADP+ 2-oxidoreductase | NADP+: C21H25N7O17P3 + chlordecone alcohol: C10H2OCl10 <-> H+: H + chlordecone: C10OCl10 + NADPH: C21H26N7O17P3 | CCO-CYTOSOL | - | - | -
CHLORDECONE-REDUCTASE-RXN_REVERSE | chlordecone: C10OCl10 + H+: H + NADPH: C21H26N7O17P3 -> chlordecone alcohol: C10H2OCl10 + NADP+: C21H25N7O17P3 | CCO-CYTOSOL | - | - | -
_1.1.1.97-RXN: 1.1.1.97-RXN | 3-hydroxybenzyl alcohol: C7H8O2 + NADP+: C21H25N7O17P3 <-> 3-hydroxybenzaldehyde: C7H6O2 + NADPH: C21H26N7O17P3 + H+: H | CCO-CYTOSOL | - | - | -
_1.1.1.273-RXN: 1.1.1.273-RXN | H+: H + NADPH: C21H26N7O17P3 + vellosimine: C19H20N2O -> NADP+: C21H25N7O17P3 + 10-deoxysarpagine: C19H22N2O | CCO-CYTOSOL | - | - | -
CINNAMYL-ALCOHOL-DEHYDROGENASE-RXN: cinnamyl-alcohol:NADP+ oxidoreductase | cinnamyl alcohol: C9H10O + NADP+: C21H25N7O17P3 <-> cinnamaldehyde: C9H8O + NADPH: C21H26N7O17P3 + H+: H | CCO-CYTOSOL | - | - | -
RXN-8089 | cinnamaldehyde: C9H8O + oxygen: O2 + H2O: H2O <-> H+: H + trans-cinnamate: C9H7O2 + hydrogen peroxide: H2O2 | CCO-CYTOSOL | - | - | -
_2.8.3.17-RXN: 2.8.3.17-RXN | (E)-cinnamoyl-CoA: C30H38N7O17P3S + (R)-phenyllactate: C9H9O3 <-> trans-cinnamate: C9H7O2 + (R)-phenyllactyl-CoA: C30H40N7O18P3S | CCO-CYTOSOL | - | - | -
_2.8.3.17-RXN_REVERSE: 2.8.3.17-RXN_REVERSE | (R)-phenyllactyl-CoA: C30H40N7O18P3S + trans-cinnamate: C9H7O2 -> (E)-cinnamoyl-CoA: C30H38N7O17P3S + (R)-phenyllactate: C9H9O3 | CCO-CYTOSOL | - | - | -
CINNAMOYL-COA-REDUCTASE-RXN_REVERSE | H+: H + (E)-cinnamoyl-CoA: C30H38N7O17P3S + NADPH: C21H26N7O17P3 -> cinnamaldehyde: C9H8O + NADP+: C21H25N7O17P3 + coenzyme A: C21H32N7O16P3S | CCO-CYTOSOL | - | - | -
CINNAMYL-ALCOHOL-DEHYDROGENASE-RXN_REVERSE | cinnamaldehyde: C9H8O + H+: H + NADPH: C21H26N7O17P3 -> cinnamyl alcohol: C9H10O + NADP+: C21H25N7O17P3 | CCO-CYTOSOL | - | - | -
_3-OXOACYL-ACP-REDUCT-RXN: 3-OXOACYL-ACP-REDUCT-RXN | a (3R)-3-hydroxyacyl-[acp]: + NADP+: C21H25N7O17P3 <-> a 3-oxoacyl-[acp]: + NADPH: C21H26N7O17P3 + H+: H | CCO-CYTOSOL | - | - | -
_1.1.1.212-RXN: 1.1.1.212-RXN | a (3R)-3-hydroxyacyl-[acp]: + NAD+: C21H26N7O14P2 <-> a 3-oxoacyl-[acp]: + NADH: C21H27N7O14P2 + H+: H | CCO-CYTOSOL | - | - | -
_2.3.1.41-RXN_REVERSE: 2.3.1.41-RXN_REVERSE | a holo-[acp]: + a 3-oxoacyl-[acp]: + CO2: CO2 -> a malonyl-[acp]: + an acyl-[acp]: | CCO-CYTOSOL | - | - | -
_1.3.1.10-RXN: 1.3.1.10-RXN | an acyl-[acp]: + NADP+: C21H25N7O17P3 <-> a trans-delta2-enoyl-acyl-[acp]: + NADPH: C21H26N7O17P3 + H+: H | CCO-CYTOSOL | - | - | -
_1.1.1.278-RXN: 1.1.1.278-RXN | H+: H + 5-alpha-pregnane-3,20-dione: C21H32O2 + NADPH: C21H26N7O17P3 -> allopregnanolone: C21H34O2 + NADP+: C21H25N7O17P3 | CCO-CYTOSOL | - | - | -
_1.2.1.45-RXN: 1.2.1.45-RXN | 2-hydroxy-4-carboxymuconate semialdehyde hemiacetal: C7H4O6 + NADP+: C21H25N7O17P3 -> 2-pyrone-4,6-dicarboxylate: C7H2O6 + NADPH: C21H26N7O17P3 + H+: H | CCO-CYTOSOL | - | - | -
_1.1.1.64-RXN: 1.1.1.64-RXN | androst-4-en-3,17-dione: C19H26O2 + NADPH: C21H26N7O17P3 + H+: H -> testosterone: C19H28O2 + NADP+: C21H25N7O17P3 | CCO-CYTOSOL | - | - | -
_1.2.1.55-RXN: 1.2.1.55-RXN | NADP+: C21H25N7O17P3 + ethyl (R)-3-hydroxyhexanoate: C8H16O3 <-> H+: H + NADPH: C21H26N7O17P3 + ethyl-3-oxohexanoate: C8H14O3 | CCO-CYTOSOL | - | - | -
_1.2.1.56-RXN: 1.2.1.56-RXN | NADP+: C21H25N7O17P3 + ethyl (S)-3-hydroxyhexanoate: C8H16O3 <-> H+: H + NADPH: C21H26N7O17P3 + ethyl-3-oxohexanoate: C8H14O3 | CCO-CYTOSOL | - | - | -
_1.2.1.55-RXN_REVERSE: 1.2.1.55-RXN_REVERSE | ethyl-3-oxohexanoate: C8H14O3 + H+: H + NADPH: C21H26N7O17P3 -> ethyl (R)-3-hydroxyhexanoate: C8H16O3 + NADP+: C21H25N7O17P3 | CCO-CYTOSOL | - | - | -
RXN0-1941 | H+: H + ethyl-2-methylacetoacetate: C7H12O3 + NADPH: C21H26N7O17P3 <-> ethyl-(2R)-methyl-(3S)-hydroxybutanoate: C7H14O3 + NADP+: C21H25N7O17P3 | CCO-CYTOSOL | - | - | -
RXN0-1941_REVERSE | NADP+: C21H25N7O17P3 + ethyl-(2R)-methyl-(3S)-hydroxybutanoate: C7H14O3 -> H+: H + ethyl-2-methylacetoacetate: C7H12O3 + NADPH: C21H26N7O17P3 | CCO-CYTOSOL | - | - | -
_11-BETA-HYDROXYSTEROID-DEHYDROGENASE-RXN: 11-BETA-HYDROXYSTEROID-DEHYDROGENASE-RXN | NADP+: C21H25N7O17P3 + an 11-beta-hydroxysteroid: <-> NADPH: C21H26N7O17P3 + an 11-oxosteroid: + H+: H | CCO-CYTOSOL | - | - | -
_2-DEHYDROPANTOATE-REDUCT-RXN: 2-DEHYDROPANTOATE-REDUCT-RXN | H+: H + 2-dehydropantoate: C6H9O4 + NADPH: C21H26N7O17P3 -> (R)-pantoate: C6H11O4 + NADP+: C21H25N7O17P3 | CCO-CYTOSOL | - | - | -
PANTOTHENASE-RXN_REVERSE | (R)-pantoate: C6H11O4 + beta-alanine: C3H7NO2 -> H2O: H2O + (R)-pantothenate: C9H16NO5 | CCO-CYTOSOL | - | - | -
_3.5.1.92-RXN: 3.5.1.92-RXN | pantetheine: C11H22N2O4S + H2O: H2O <-> (R)-pantothenate: C9H16NO5 + cysteamine: C2H8NS | CCO-CYTOSOL | - | - | -
THIOETHANOLAMINE-S-ACETYLTRANSFERASE-RXN: Acetyl-CoA:thioethanolamine S-acetyltransferase | cysteamine: C2H8NS + acetyl-CoA: C23H34N7O17P3S <-> S-acetylthioethanolamine: C4H10NOS + coenzyme A: C21H32N7O16P3S | CCO-CYTOSOL | - | - | -
_2.3.1.97-RXN: 2.3.1.97-RXN | glycyl-peptide: + myristoyl-CoA: C35H58N7O17P3S <-> N-tetradecanoylglycyl-peptide: + coenzyme A: C21H32N7O16P3S | CCO-CYTOSOL | - | - | -
PEPTIDE-ALPHA-N-ACETYLTRANSFERASE-RXN: NAT | acetyl-CoA: C23H34N7O17P3S + a peptide: <-> an Nalpha-acetyl-peptide: + coenzyme A: C21H32N7O16P3S | CCO-CYTOSOL | - | - | -
POLYSIALIC-ACID-O-ACETYLTRANSFERASE-RXN: LRAT | an alpha 2,8-linked polymer of sialate: + acetyl-CoA: C23H34N7O17P3S <-> a polysialic acid acetylated at O-7: + coenzyme A: C21H32N7O16P3S | CCO-CYTOSOL | - | - | -
_2.3.1.99-RXN: 2.3.1.99-RXN | feruloyl-CoA: C31H40N7O19P3S + L-quinate: C7H11O6 <-> O-Feruloylquinate: C17H19O9 + coenzyme A: C21H32N7O16P3S | CCO-CYTOSOL | - | - | -
DOLICHOL-O-ACYLTRANSFERASE-RXN: acyl-CoA:dolichol acyltransferase | a dolichol: C80H132O + palmitoyl-CoA: C37H62N7O17P3S <-> dolichyl palmitate: C96H162O2 + coenzyme A: C21H32N7O16P3S | CCO-CYTOSOL | - | - | -
_2.3.1.104-RXN: 2.3.1.104-RXN | an acyl-CoA: + 1-(1-alkenyl)-sn-glycero-3-phosphocholine: <-> a plasmenylcholine: + coenzyme A: C21H32N7O16P3S | CCO-CYTOSOL | - | - | -
_2.3.1.105-RXN: 2.3.1.105-RXN | acetyl-CoA: C23H34N7O17P3S + a 1-alkyl-sn-glycerol-3-phosphate: <-> coenzyme A: C21H32N7O16P3S + a 1-alkyl-2-acetyl-sn-glycero-3-phosphate: | CCO-CYTOSOL | - | - | -
_2.3.1.106-RXN: 2.3.1.106-RXN | 2-hydroxymalonate: C3H2O5 + sinapoyl-CoA: C32H42N7O20P3S <-> sinapoyltartronate: C14H12O9 + coenzyme A: C21H32N7O16P3S | CCO-CYTOSOL | - | - | -
_2.3.1.114-RXN: 2.3.1.114-RXN | 3,4-dichloroaniline: C6H5NCl2 + malonyl-CoA: C24H33N7O19P3S <-> N-(3,4-dichlorophenyl)-malonamate: C9H6NO3Cl2 + coenzyme A: C21H32N7O16P3S | CCO-CYTOSOL | - | - | -
_2.3.1.115-RXN: 2.3.1.115-RXN | biochanin A-7-O-glucoside: C22H22O10 + malonyl-CoA: C24H33N7O19P3S <-> biochanin A-7-O-glucoside-6++-malonate: C25H23O13 + coenzyme A: C21H32N7O16P3S | CCO-CYTOSOL | - | - | -
_2.3.1.116-RXN: 2.3.1.116-RXN | a flavonol-3-O-beta-D-glucoside: + malonyl-CoA: C24H33N7O19P3S <-> a flavonol 3-O-(6-O-malonyl-beta-D-glucoside): + coenzyme A: C21H32N7O16P3S | CCO-CYTOSOL | - | - | -
_2.3.1.118-RXN: 2.3.1.118-RXN | an N-hydroxy-arylamine: + acetyl-CoA: C23H34N7O17P3S <-> an N-acetoxyarylamine: + coenzyme A: C21H32N7O16P3S | CCO-CYTOSOL | - | - | -
_2.3.1.121-RXN: 2.3.1.121-RXN | an acyl-CoA: + a 1-alkenylglycerophosphoethanolamine: <-> an O-1-alk-1-enyl-2-acyl-sn-glycero-3-phosphoethanolamine: + coenzyme A: C21H32N7O16P3S | CCO-CYTOSOL | - | - | -
PLASMANYLETHANOLAMINE-DESATURASE-RXN_REVERSE | an oxidized electron acceptor: + 2 H2O: H2O + an O-1-alk-1-enyl-2-acyl-sn-glycero-3-phosphoethanolamine: -> oxygen: O2 + a reduced electron acceptor: + an O-1-alkyl-2-acyl-sn-glycero-3-phosphoethanolamine: | CCO-CYTOSOL | - | - | -
_2.3.1.148-RXN_REVERSE: 2.3.1.148-RXN_REVERSE | a 1-alkyl-sn-glycero-3-phosphocholine: + an O-1-alkyl-2-acyl-sn-glycero-3-phosphoethanolamine: -> H+: H + a 1-organyl-2-acyl-sn-glycero-3-phosphocholine: + 1-alkyl-sn-glycero-3-phosphoethanolamine: | CCO-CYTOSOL | - | - | -
_3.1.4.39-RXN: 3.1.4.39-RXN | 1-alkyl-sn-glycero-3-phosphoethanolamine: + H2O: H2O <-> ethanolamine: C2H8NO + a 1-alkyl-sn-glycerol-3-phosphate: | CCO-CYTOSOL | - | - | -
_3.5.1.60-RXN: 3.5.1.60-RXN | an N-(long-chain-acyl)ethanolamine: + H2O: H2O <-> a long chain carboxylate: + ethanolamine: C2H8NO | CCO-CYTOSOL | - | - | -
_3.5.1.60-RXN_REVERSE: 3.5.1.60-RXN_REVERSE | a long chain carboxylate: + ethanolamine: C2H8NO -> H2O: H2O + an N-(long-chain-acyl)ethanolamine: | CCO-CYTOSOL | - | - | -
RXN-11131 | ginsenoside Rb1: C54H92O23 + H2O: H2O -> gypenoside XVII: C48H82O18 + beta-D-glucose: C6H12O6 | CCO-CYTOSOL | - | - | -
RXN-11134 | gypenoside XVII: C48H82O18 + H2O: H2O -> ginsenoside F2: C42H72O13 + beta-D-glucose: C6H12O6 | CCO-CYTOSOL | - | - | -
LACTOSE-SYNTHASE-RXN: N-acetyllactosamine synthase | beta-D-glucose: C6H12O6 + UDP-D-galactose: C15H22N2O17P2 <-> H+: H + lactose: C12H22O11 + UDP: C9H11N2O12P2 | CCO-CYTOSOL | - | - | -
LACTOSEPHOSPHO-RXN: Enzyme II of the phosphotransferase system | a protein-Npi-phospho-L-histidine: + lactose: C12H22O11 <-> a [protein]-L-histidine: + lactose 6-phosphate: C12H21O14P | CCO-CYTOSOL | - | - | -
LACTOSEPHOSPHO-RXN_REVERSE | lactose 6-phosphate: C12H21O14P + a [protein]-L-histidine: -> lactose: C12H22O11 + a protein-Npi-phospho-L-histidine: | CCO-CYTOSOL | - | - | -
RXN0-5363 | lactose: C12H22O11 <-> allolactose: C12H22O11 | CCO-CYTOSOL | - | - | -
RXN0-5363_REVERSE | allolactose: C12H22O11 -> lactose: C12H22O11 | CCO-CYTOSOL | - | - | -
LACTOSE-SYNTHASE-RXN_REVERSE | H+: H + UDP: C9H11N2O12P2 + lactose: C12H22O11 -> UDP-D-galactose: C15H22N2O17P2 + beta-D-glucose: C6H12O6 | CCO-CYTOSOL | - | - | -
RXN-9068 | sucrose: C12H22O11 + 6-kestotriose: C18H32O16 <-> beta-D-glucose: C6H12O6 + 6,6-kestotetraose: C24H42O21 | CCO-CYTOSOL | - | - | -
RXN-9068_REVERSE | 6,6-kestotetraose: C24H42O21 + beta-D-glucose: C6H12O6 -> sucrose: C12H22O11 + 6-kestotriose: C18H32O16 | CCO-CYTOSOL | - | - | -
AMYLOSUCRASE-RXN | sucrose: C12H22O11 + a 1,4-alpha-D-glucan: <-> D-fructose: C6H12O6 + a 1,4-alpha-D-glucan: | CCO-CYTOSOL | - | - | -
RXN-12083 | D-sorbitol: C6H14O6 + NAD+: C21H26N7O14P2 <-> D-fructose: C6H12O6 + NADH: C21H27N7O14P2 + H+: H | CCO-CYTOSOL | - | - | -
MANNITOL-DEHYDROGENASE-CYTOCHROME-RXN: D-mannitol:ferricytochrome-c 2-oxidoreductase | an oxidized cytochrome c: + D-mannitol: C6H14O6 <-> D-fructose: C6H12O6 + a reduced cytochrome c: | CCO-CYTOSOL | - | - | -
_1.10.2.2-RXN: 1.10.2.2-RXN | 2 an oxidized cytochrome c: + a ubiquinol: <-> 2 a reduced cytochrome c: + a ubiquinone: | CCO-CYTOSOL | - | - | -
CYTOCHROME-C-PEROXIDASE-RXN: apocytochrome c peroxidase | hydrogen peroxide: H2O2 + 2 a reduced cytochrome c: <-> 2 H2O: H2O + 2 an oxidized cytochrome c: | CCO-CYTOSOL | - | - | -
RXN-12876 | L-ascorbate: C6H7O6 + 2 an oxidized cytochrome c: -> L-dehydro-ascorbate: C6H6O6 + 2 a reduced cytochrome c: + 2 H+: H | CCO-CYTOSOL | - | - | -
RXN-12887: lupanine 17-hydroxylase (cytochrome c) | lupanine: C15H25N2O + 2 an oxidized cytochrome c: + H2O: H2O <-> 17-hydroxylupanine: C15H25N2O2 + 2 a reduced cytochrome c: + 2 H+: H | CCO-CYTOSOL | - | - | -
RXN-12887_REVERSE | 2 H+: H + 17-hydroxylupanine: C15H25N2O2 + 2 a reduced cytochrome c: -> lupanine: C15H25N2O + H2O: H2O + 2 an oxidized cytochrome c: | CCO-CYTOSOL | - | - | -
_1.7.2.3-RXN: 1.7.2.3-RXN | trimethylamine: C3H10N + 2 an oxidized cytochrome c: + H2O: H2O <-> trimethylamine N-oxide: C3H9NO + 2 a reduced cytochrome c: + 2 H+: H | CCO-CYTOSOL | - | - | -
_1.7.2.2-RXN: 1.7.2.2-RXN | nitrite: NO2 + 6 a reduced cytochrome c: + 7 H+: H -> ammonia: H3N + 2 H2O: H2O + 6 an oxidized cytochrome c: | CCO-CYTOSOL | - | - | -
PENTANAMIDASE-RXN_REVERSE | H+: H + valerate: C5H9O2 + ammonia: H3N -> H2O: H2O + pentanamide: C5H11NO | CCO-CYTOSOL | - | - | -
RXN-11233 | eicosenoate: C20H37O2 + H2O: H2O -> lesquerolate: C20H37O3 + 2 H+: H | CCO-CYTOSOL | - | - | -
RXN-11232 | lesquerolate: C20H37O3 -> auricolate: C22H39O3 | CCO-CYTOSOL | - | - | -
RXN-11672 | 4 H+: H + 2 MnO2: O2Mn -> 2 Mn+3: Mn + oxygen: O2 + 2 H2O: H2O | CCO-CYTOSOL | - | - | -
RXN-8041 | 4-methylcatechol: C7H8O2 + oxygen: O2 -> H+: H + cis,cis-2-hydroxy-6-oxohepta-2,4-dienoate: C7H7O4 | CCO-CYTOSOL | - | - | -
RXN-11798 | 2 D-Man-beta-(1-4)-GlcA-beta-(1-2)-D-Man-alpha-(1-3)-D-Glc-beta-(1-4)-D-Glc-alpha-1-diphospho-ditrans,octacis-undecaprenol: C85H137O33P2 <-> H+: H + xanthan dimer: C115H184O59P2 + all-trans-undecaprenyl diphosphate: C55H89O7P2 | CCO-CYTOSOL | - | - | -
RXN-11798_REVERSE | xanthan dimer: C115H184O59P2 + all-trans-undecaprenyl diphosphate: C55H89O7P2 + H+: H -> 2 D-Man-beta-(1-4)-GlcA-beta-(1-2)-D-Man-alpha-(1-3)-D-Glc-beta-(1-4)-D-Glc-alpha-1-diphospho-ditrans,octacis-undecaprenol: C85H137O33P2 | CCO-CYTOSOL | - | - | -
RXN-12324 | D-Man-beta-(1-4)-GlcA-beta-(1-2)-D-Man-alpha-(1-3)-D-Glc-beta-(1-4)-D-Glc-alpha-1-diphospho-ditrans,octacis-undecaprenol: C85H137O33P2 + phosphoenolpyruvate: C3H2O6P <-> 4,6-CH3(COO-)C-D-Man-beta-(1-4)-GlcA-beta-(1-2)-D-Man-alpha-(1-3)-D-Glc-beta-(1-4)-D-Glc-alpha-1-diphospho-ditrans,octacis-undecaprenol: C88H138O35P2 + phosphate: HO4P | CCO-CYTOSOL | - | - | -
RXN-12324_REVERSE | 4,6-CH3(COO-)C-D-Man-beta-(1-4)-GlcA-beta-(1-2)-D-Man-alpha-(1-3)-D-Glc-beta-(1-4)-D-Glc-alpha-1-diphospho-ditrans,octacis-undecaprenol: C88H138O35P2 + phosphate: HO4P -> phosphoenolpyruvate: C3H2O6P + D-Man-beta-(1-4)-GlcA-beta-(1-2)-D-Man-alpha-(1-3)-D-Glc-beta-(1-4)-D-Glc-alpha-1-diphospho-ditrans,octacis-undecaprenol: C85H137O33P2 | CCO-CYTOSOL | - | - | -
_2.5.1.19-RXN: 2.5.1.19-RXN | shikimate-3-phosphate: C7H8O8P + phosphoenolpyruvate: C3H2O6P <-> 5-enolpyruvyl-shikimate-3-phosphate: C10H9O10P + phosphate: HO4P | CCO-CYTOSOL | - | - | -
RXN-12271 | a 6-phosphogluco-amylopectin: + H2O: H2O <-> amylopectin: C30H52O26 + phosphate: HO4P | CCO-CYTOSOL | - | - | -
RXN-12271_REVERSE | phosphate: HO4P + amylopectin: C30H52O26 -> a 6-phosphogluco-amylopectin: + H2O: H2O | CCO-CYTOSOL | - | - | -
RXN-11463 | perillate: C10H13O2 + H2O: H2O <-> 6-hydroxy-perillate: C10H15O3 | CCO-CYTOSOL | - | - | -
RXN-11463_REVERSE | 6-hydroxy-perillate: C10H15O3 -> H2O: H2O + perillate: C10H13O2 | CCO-CYTOSOL | - | - | -
RXN-11954: SoxB | [a SoxZY protein]-thiocysteine-sulfate: + H2O: H2O -> a SoxZY protein: + sulfate: O4S | CCO-CYTOSOL | - | - | -
MONOMETHYL-SULFATASE-RXN: Monomethyl-sulfate sulfohydrolase | H2O: H2O + monomethyl sulfate: CH3O4S <-> H+: H + sulfate: O4S + methanol: CH4O | CCO-CYTOSOL | - | - | -
RXN-11202 | 26,27-dehydrozymosterol: C27H42O + methanol: CH4O -> 24-alkyl sterol 2: C28H46O2 | CCO-CYTOSOL | - | - | -
RXN-11203 | 26,27-dehydrozymosterol: C27H42O + methanol: CH4O -> 24-alkyl sterol 3: C28H46O2 | CCO-CYTOSOL | - | - | -
_2.1.1.90-RXN: 2.1.1.90-RXN | H+: H + methanol: CH4O + 5-hydroxybenzimidazolylcobamide: C59H86N13O15PCo <-> Co-methyl-Co-5-hydroxybenzimidazolylcob(I)amide: C60H89N13O15PCo + H2O: H2O | CCO-CYTOSOL | - | - | -
_2.1.1.90-RXN_REVERSE: 2.1.1.90-RXN_REVERSE | H2O: H2O + Co-methyl-Co-5-hydroxybenzimidazolylcob(I)amide: C60H89N13O15PCo -> 5-hydroxybenzimidazolylcobamide: C59H86N13O15PCo + methanol: CH4O + H+: H | CCO-CYTOSOL | - | - | -
_4-METHYLOXALOACETATE-ESTERASE-RXN: 4-METHYLOXALOACETATE-ESTERASE-RXN | H2O: H2O + oxaloacetate 4-methyl ester: C5H5O5 <-> H+: H + methanol: CH4O + oxaloacetate: C4H2O5 | CCO-CYTOSOL | - | - | -
RXN-8409 | a protein c-terminal s-farnesyl-l-cysteine methyl ester: + H2O: H2O <-> a protein c-terminal S-farnesyl-L-cysteine: + H+: H + methanol: CH4O | CCO-CYTOSOL | - | - | -
RXN-10767 | a methyl jasmonate: C13H20O3 + H2O: H2O <-> a jasmonic acid: C12H17O3 + methanol: CH4O + H+: H | CCO-CYTOSOL | - | - | -
RXN-10767_REVERSE | a jasmonic acid: C12H17O3 + methanol: CH4O + H+: H -> a methyl jasmonate: C13H20O3 + H2O: H2O | CCO-CYTOSOL | - | - | -
RXN-10768_REVERSE | a methyl jasmonate: C13H20O3 + S-adenosyl-L-homocysteine: C14H20N6O5S -> a jasmonic acid: C12H17O3 + S-adenosyl-L-methionine: C15H23N6O5S | CCO-CYTOSOL | - | - | -
RXN-9333 | anol: C9H10O + S-adenosyl-L-methionine: C15H23N6O5S -> t-anethole: C10H12O + H+: H + S-adenosyl-L-homocysteine: C14H20N6O5S | CCO-CYTOSOL | - | - | -
_2.1.1.130-RXN_REVERSE: 2.1.1.130-RXN_REVERSE | S-adenosyl-L-homocysteine: C14H20N6O5S + H+: H + precorrin-3A: C43H43N4O16 -> precorrin-2: C42H41N4O16 + S-adenosyl-L-methionine: C15H23N6O5S | CCO-CYTOSOL | - | - | -
RXN-8759: sirohydrochlorin cobaltochelatase | precorrin-2: C42H41N4O16 + Co2+: Co -> cobalt-precorrin-2: C42H37N4O16Co + 4 H+: H | CCO-CYTOSOL | - | - | -
RXN-8760: S-adenosyl-L-methionine:cobalt-factor-II C20-methyltransferase | S-adenosyl-L-methionine: C15H23N6O5S + cobalt-precorrin-2: C42H37N4O16Co -> H+: H + S-adenosyl-L-homocysteine: C14H20N6O5S + cobalt-precorrin-3: C43H39N4O16Co | CCO-CYTOSOL | - | - | -
ISOORIENTIN-3-O-METHYLTRANSFERASE-RXN_REVERSE | S-adenosyl-L-homocysteine: C14H20N6O5S + H+: H + isoscoparine: C22H21O11 -> isoorientin: C21H19O11 + S-adenosyl-L-methionine: C15H23N6O5S | CCO-CYTOSOL | - | - | -
RXN0-1241 | S-adenosyl-L-methionine: C15H23N6O5S + a [protein]-L-glutamine: -> H+: H + S-adenosyl-L-homocysteine: C14H20N6O5S + a [protein]-N5-methyl-L-glutamine: | CCO-CYTOSOL | - | - | -
RXN-7753_REVERSE | S-adenosyl-L-homocysteine: C14H20N6O5S + H+: H + homoeriodictyol: C16H13O6 -> eriodictyol: C15H11O6 + S-adenosyl-L-methionine: C15H23N6O5S | CCO-CYTOSOL | - | - | -
RNTRACTIV-RXN | S-adenosyl-L-methionine: C15H23N6O5S + an inactive ribonucleoside triphosphate reductase: <-> 5+-deoxyadenosine: C10H13N5O3 + an active ribonucleoside triphosphate reductase: + L-methionine: C5H11NO2S | CCO-CYTOSOL | - | - | -
TDCEACT-RXN: PFL activase | a [formate C acetyltransferase]-glycine: + S-adenosyl-L-methionine: C15H23N6O5S + a reduced flavodoxin: C17H21N4O9P <-> a [formate C acetyltransferase]-glycin -2-yl radical: + 5+-deoxyadenosine: C10H13N5O3 + L-methionine: C5H11NO2S + a flavodoxin semiquinone: | CCO-CYTOSOL | - | - | -
NRDACTMULTI-RXN | a reduced flavodoxin: C17H21N4O9P + oxidized ribonucleoside-triphosphate reductase: + S-adenosyl-L-methionine: C15H23N6O5S <-> 5+-deoxyadenosine: C10H13N5O3 + an oxidized flavodoxin: C17H19N4O9P + ribonucleoside-triphosphate reductase: + L-methionine: C5H11NO2S | CCO-CYTOSOL | - | - | -
RXN0-5063_REVERSE | S-adenosyl-L-homocysteine: C14H20N6O5S + H+: H + L-methionine: C5H11NO2S + 2-methylthio-N-6-isopentyl adenosine-37 tRNA: + an unsulfurated sulfur acceptor: + 5+-deoxyadenosine: C10H13N5O3 -> N-6-isopentyl adenosine-37 tRNA: + S-sulfanyl-[acceptor]: + 2 S-adenosyl-L-methionine: C15H23N6O5S | CCO-CYTOSOL | - | - | -
RXN-7042 | S-adenosyl-L-methionine: C15H23N6O5S + sarcosine: C3H7NO2 -> H+: H + S-adenosyl-L-homocysteine: C14H20N6O5S + dimethylglycine: C4H9NO2 | CCO-CYTOSOL | - | - | -
RXN0-6576_REVERSE | S-adenosyl-L-homocysteine: C14H20N6O5S + methylated tellurite: CH3O3Te -> S-adenosyl-L-methionine: C15H23N6O5S + tellurite: O3Te | CCO-CYTOSOL | - | - | -
R481-RXN | S-adenosyl-L-methionine: C15H23N6O5S + sarcosine: C3H7NO2 -> H+: H + S-adenosyl-L-homocysteine: C14H20N6O5S + dimethylglycine: C4H9NO2 | CCO-CYTOSOL | - | - | -
_2.1.1.97-RXN_REVERSE: 2.1.1.97-RXN_REVERSE | 3-hydroxy-4-methylanthranilate: C8H8NO3 + S-adenosyl-L-homocysteine: C14H20N6O5S + H+: H -> 3-hydroxyanthranilate: C7H6NO3 + S-adenosyl-L-methionine: C15H23N6O5S | CCO-CYTOSOL | - | - | -
R482-RXN | dimethylglycine: C4H9NO2 + S-adenosyl-L-methionine: C15H23N6O5S -> glycine betaine: C5H11NO2 + S-adenosyl-L-homocysteine: C14H20N6O5S + H+: H | CCO-CYTOSOL | - | - | -
_2.1.1.136-RXN_REVERSE: 2.1.1.136-RXN_REVERSE | trichloroanisole: C7H5OCl3 + S-adenosyl-L-homocysteine: C14H20N6O5S -> 2,4,6-trichlorophenol: C6H2OCl3 + S-adenosyl-L-methionine: C15H23N6O5S | CCO-CYTOSOL | - | - | -
_6-HYDROXYMELLEIN-O-METHYLTRANSFERASE-RXN: 6-HYDROXYMELLEIN-O-METHYLTRANSFERASE-RXN | 6-hydroxymellein: C10H10O4 + S-adenosyl-L-methionine: C15H23N6O5S -> H+: H + S-adenosyl-L-homocysteine: C14H20N6O5S + 6-methoxymellein: C11H12O4 | CCO-CYTOSOL | - | - | -
TRYPTOPHAN-2-C-METHYLTRANSFERASE-RXN_REVERSE | S-adenosyl-L-homocysteine: C14H20N6O5S + L-2-Methyltryptophan: C12H14N2O2 + H+: H -> L-tryptophan: C11H12N2O2 + S-adenosyl-L-methionine: C15H23N6O5S | CCO-CYTOSOL | - | - | -
RXN-11201: 24C methyltransferase | 26,27-dehydrozymosterol: C27H42O + S-adenosyl-L-methionine: C15H23N6O5S -> 24-alkyl sterol 1: C28H44O + S-adenosyl-L-homocysteine: C14H20N6O5S | CCO-CYTOSOL | - | - | -
_2.1.1.59-RXN_REVERSE: 2.1.1.59-RXN_REVERSE | S-adenosyl-L-homocysteine: C14H20N6O5S + a [cytochrome c]-N6-methyl-L-lysine: -> a [cytochrome c]-L-lysine: + S-adenosyl-L-methionine: C15H23N6O5S | CCO-CYTOSOL | - | - | -
RXN-9373 | 7-deoxyloganate: C16H23O9 + S-adenosyl-L-methionine: C15H23N6O5S -> 7-deoxyloganin: C17H26O9 + S-adenosyl-L-homocysteine: C14H20N6O5S | CCO-CYTOSOL | - | - | -
MRNA-GUANINE-N7--METHYLTRANSFERASE-RXN_REVERSE | a 5+-(N7-methylguanosine 5+-triphospho)-mRNA: + S-adenosyl-L-homocysteine: C14H20N6O5S -> S-adenosyl-L-methionine: C15H23N6O5S + 5+-guanylated mRNA: | CCO-CYTOSOL | - | - | -
RXN-11370: S-adenosyl-L-methionine:2-(3-carboxy-3-aminopropyl)-L-histidine methyltransferase | 2-(3-carboxy-3-aminopropyl)-L-histidine in eEF-2: + S-adenosyl-L-methionine: C15H23N6O5S -> 2-[3-carboxy-3-(methylammonio)propyl]-L-histidine in eEF-2: + H+: H + S-adenosyl-L-homocysteine: C14H20N6O5S | CCO-CYTOSOL | - | - | -
_2.1.1.85-RXN_REVERSE: 2.1.1.85-RXN_REVERSE | S-adenosyl-L-homocysteine: C14H20N6O5S + a protein Ntau-methyl-histidine: -> a [protein]-L-histidine: + S-adenosyl-L-methionine: C15H23N6O5S | CCO-CYTOSOL | - | - | -
_2.7.1.69-RXN: 2.7.1.69-RXN | a protein-Npi-phospho-L-histidine: + a sugar: <-> a [protein]-L-histidine: + a sugar phosphate: | CCO-CYTOSOL | - | - | -
FRUCTOSEPHOSPHO-RXN: Protein-Npi-phosphohistidine-sugar phosphotransferase | D-fructose: C6H12O6 + a protein-Npi-phospho-L-histidine: <-> a [protein]-L-histidine: + fructose-1-phosphate: C6H11O9P + H2O: H2O | CCO-CYTOSOL | - | - | -
RXN0-5186: rxn12188 | fructose-1-phosphate: C6H11O9P + H2O: H2O -> D-fructose: C6H12O6 + phosphate: HO4P | CCO-CYTOSOL | - | - | -
_2.4.1.125-RXN: 2.4.1.125-RXN | sucrose: C12H22O11 + a 1-6-alpha-D-glucan: <-> D-fructose: C6H12O6 + a 1-6-alpha-D-glucan: | CCO-CYTOSOL | - | - | -
_3.2.1.153-RXN: 3.2.1.153-RXN | an inulin: C18H32O16 <-> D-fructose: C6H12O6 + an inulin: C18H32O16 | CCO-CYTOSOL | - | - | -
_3.2.1.154-RXN: 3.2.1.154-RXN | a levan: + H2O: H2O <-> D-fructose: C6H12O6 + a levan: | CCO-CYTOSOL | - | - | -
_3.2.1.7-RXN: 3.2.1.7-RXN | an inulin: C18H32O16 <-> a fructooligosaccharide: + D-fructose: C6H12O6 | CCO-CYTOSOL | - | - | -
GLUCISOM-RXN: xylose isomerase | beta-D-glucose: C6H12O6 <-> D-fructose: C6H12O6 | CCO-CYTOSOL | - | - | -
MANNOSE-ISOMERASE-RXN_REVERSE | D-fructose: C6H12O6 -> D-mannose: C6H12O6 | CCO-CYTOSOL | - | - | -
_1.1.1.255-RXN: 1.1.1.255-RXN | NAD+: C21H26N7O14P2 + D-mannitol: C6H14O6 <-> D-mannose: C6H12O6 + H+: H + NADH: C21H27N7O14P2 | CCO-CYTOSOL | - | - | -
_1.1.3.40-RXN: 1.1.3.40-RXN | oxygen: O2 + D-mannitol: C6H14O6 <-> D-mannose: C6H12O6 + hydrogen peroxide: H2O2 | CCO-CYTOSOL | - | - | -
_1.1.3.38-RXN: 1.1.3.38-RXN | oxygen: O2 + vanillyl alcohol: C8H10O3 <-> hydrogen peroxide: H2O2 + vanillin: C8H8O3 | CCO-CYTOSOL | - | - | -
_1.1.3.41-RXN: 1.1.3.41-RXN | D-xylitol: C5H12O5 + oxygen: O2 <-> alpha-D-xylopyranose: C5H10O5 + hydrogen peroxide: H2O2 | CCO-CYTOSOL | - | - | -
RXN-9926: AldO | an alditol: + oxygen: O2 <-> an aldose: + hydrogen peroxide: H2O2 | CCO-CYTOSOL | - | - | -
ALDEHYDE-REDUCTASE-RXN: ALR2 | an alditol: + NAD(P)+: <-> an aldose: + NAD(P)H: + H+: H | CCO-CYTOSOL | - | - | -
RXN-9926_REVERSE | an aldose: + hydrogen peroxide: H2O2 -> oxygen: O2 + an alditol: | CCO-CYTOSOL | - | - | -
RXN-8226 | 5 S0: S + oxygen: O2 + 4 H2O: H2O -> 3 H+: H + sulfite: O3S + thiosulfate: HO3S2 + 2 hydrogen sulfide: H2S | CCO-CYTOSOL | - | - | -
RXN-8398 | thiophosgene: CSCl2 + hydrogen sulfide: H2S -> 2 H+: H + carbon disulfide: CS2 + 2 chloride: Cl | CCO-CYTOSOL | - | - | -
RXN-11104: tryptophan 5-halogenase | H+: H + L-tryptophan: C11H12N2O2 + FAD: C27H31N9O15P2 + chloride: Cl <-> 5-chloro-L-tryptophan: C11H11N2O2Cl + FADH2: C27H33N9O15P2 | CCO-CYTOSOL | - | - | -
RXN-11104_REVERSE | 5-chloro-L-tryptophan: C11H11N2O2Cl + FADH2: C27H33N9O15P2 -> chloride: Cl + L-tryptophan: C11H12N2O2 + H+: H + FAD: C27H31N9O15P2 | CCO-CYTOSOL | - | - | -
RXN-10110 | trichloroethylene: C2HCl3 + a reduced electron acceptor: <-> dichloroethene: C2H2Cl2 + chloride: Cl + an oxidized electron acceptor: + H+: H | CCO-CYTOSOL | - | - | -
CROBETRED-RXN | gamma-butyrobetaine: C7H15NO2 + an oxidized electron acceptor: <-> crotono-betaine: C7H13NO2 + a reduced electron acceptor: | CCO-CYTOSOL | - | - | -
CARNDEHYDRA-RXN: L-Carnitine hydro-lyase | L-carnitine: C7H15NO3 <-> H2O: H2O + crotono-betaine: C7H13NO2 | CCO-CYTOSOL | - | - | -
CROTCOALIG-RXN | H+: H + coenzyme A: C21H32N7O16P3S + crotono-betaine: C7H13NO2 <-> crotonobetainyl-CoA: C28H44N8O17P3S + H2O: H2O | CCO-CYTOSOL | - | - | -
CROBETREDUCT-RXN_REVERSE | crotonobetainyl-CoA: C28H44N8O17P3S + a reduced electron acceptor: -> an oxidized electron acceptor: + gamma-butyrobetainyl-CoA: C28H46N8O17P3S | CCO-CYTOSOL | - | - | -
CYCLOHEXANONE-DEHYDROGENASE-RXN: cyclohexanone dehydrogenase | cyclohexanone: C6H10O + an oxidized electron acceptor: <-> cyclohex-2-enone: C6H8O + a reduced electron acceptor: | CCO-CYTOSOL | - | - | -
CYCLOHEXANONE-DEHYDROGENASE-RXN_REVERSE | cyclohex-2-enone: C6H8O + a reduced electron acceptor: -> an oxidized electron acceptor: + cyclohexanone: C6H10O | CCO-CYTOSOL | - | - | -
_1.3.99.16-RXN: 1.3.99.16-RXN | isoquinoline: C9H7N + an oxidized electron acceptor: + H2O: H2O <-> isoquinolin-2(1H)-one: C9H7NO + a reduced electron acceptor: | CCO-CYTOSOL | - | - | -
RXN-12776 | oleate: C18H33O2 + a reduced electron acceptor: + oxygen: O2 -> linoleate: C18H31O2 + an oxidized electron acceptor: + 2 H2O: H2O | CCO-CYTOSOL | - | - | -
_1.3.99.17-RXN: 1.3.99.17-RXN | quinoline: C9H7N + an oxidized electron acceptor: + H2O: H2O <-> isoquinolin-2(1H)-one: C9H7NO + a reduced electron acceptor: | CCO-CYTOSOL | - | - | -
RXN-11556: CDP reductase | CDP: C9H12N3O11P2 + a reduced electron acceptor: -> dCDP: C9H12N3O10P2 + an oxidized electron acceptor: + H2O: H2O | CCO-CYTOSOL | - | - | -
_1.3.99.18-RXN: 1.3.99.18-RXN | quinaldate: C10H6NO2 + an oxidized electron acceptor: + H2O: H2O <-> kynurenate: C10H5NO3 + a reduced electron acceptor: + H+: H | CCO-CYTOSOL | - | - | -
RXN0-1 | a reduced electron acceptor: + a ribonucleoside diphosphate: -> an oxidized electron acceptor: + H2O: H2O + a deoxyribonucleoside diphosphate: | CCO-CYTOSOL | - | - | -
_1.3.99.19-RXN: 1.3.99.19-RXN | quinoline-4-carboxylate: C10H6NO2 + an oxidized electron acceptor: + H2O: H2O <-> 2-oxo-1,2-dihydroquinoline-4-carboxylate: C10H6NO3 + a reduced electron acceptor: | CCO-CYTOSOL | - | - | -
_1.3.99.19-RXN_REVERSE: 1.3.99.19-RXN_REVERSE | 2-oxo-1,2-dihydroquinoline-4-carboxylate: C10H6NO3 + a reduced electron acceptor: -> H2O: H2O + an oxidized electron acceptor: + quinoline-4-carboxylate: C10H6NO2 | CCO-CYTOSOL | - | - | -
_1.3.99.5-RXN: 1.3.99.5-RXN | a 3-oxo-5-alpha-steroid: + an oxidized electron acceptor: <-> a 3-oxo-delta4-steroid: + a reduced electron acceptor: | CCO-CYTOSOL | - | - | -
_2-FUROYL-COA-DEHYDROGENASE-RXN: 2-FUROYL-COA-DEHYDROGENASE-RXN | 2-furoyl-CoA: C26H34N7O18P3S + an oxidized electron acceptor: + H2O: H2O <-> S-(5-hydroxy-2-furoyl)-CoA: C26H33N7O19P3S + a reduced electron acceptor: + H+: H | CCO-CYTOSOL | - | - | -
RXN-12690 | cholest-4-en-3-one: C27H44O + an oxidized electron acceptor: <-> cholest-dien-3-one: C27H42O + a reduced electron acceptor: | CCO-CYTOSOL | - | - | -
RXN-12690_REVERSE | a reduced electron acceptor: + cholest-dien-3-one: C27H42O -> an oxidized electron acceptor: + cholest-4-en-3-one: C27H44O | CCO-CYTOSOL | - | - | -
RXN-12741: 3-oxo-23,24-bisnorchol-4-en-22-CoA 1-dehydrogenase | 3-oxo-23,24-bisnorchol-4-en-22-oyl-CoA: C43H62N7O18P3S + an oxidized electron acceptor: <-> 3-one-23,24-bisnorchol-1,4-dien-22-yl-CoA: C43H60N7O18P3S + a reduced electron acceptor: | CCO-CYTOSOL | - | - | -
RXN-12739: 3-oxo-23,24-bisnorchol-1,4-dien-22-CoA 9alpha-hydroxylase | 3-one-23,24-bisnorchol-1,4-dien-22-yl-CoA: C43H60N7O18P3S + oxygen: O2 + NADH: C21H27N7O14P2 + H+: H <-> 9alpha-hydroxy-3-oxo-23,24-bisnorchol-1,4-dien-22-yl-CoA: C43H60N7O19P3S + NAD+: C21H26N7O14P2 + H2O: H2O | CCO-CYTOSOL | - | - | -
RXN-12739_REVERSE | H2O: H2O + 9alpha-hydroxy-3-oxo-23,24-bisnorchol-1,4-dien-22-yl-CoA: C43H60N7O19P3S + NAD+: C21H26N7O14P2 -> oxygen: O2 + H+: H + NADH: C21H27N7O14P2 + 3-one-23,24-bisnorchol-1,4-dien-22-yl-CoA: C43H60N7O18P3S | CCO-CYTOSOL | - | - | -
RXN-12741_REVERSE | a reduced electron acceptor: + 3-one-23,24-bisnorchol-1,4-dien-22-yl-CoA: C43H60N7O18P3S -> 3-oxo-23,24-bisnorchol-4-en-22-oyl-CoA: C43H62N7O18P3S + an oxidized electron acceptor: | CCO-CYTOSOL | - | - | -
RXN-12742 | androsterone: C19H30O2 + an oxidized electron acceptor: <-> dehydroepiandrosterone: C19H28O2 + a reduced electron acceptor: | CCO-CYTOSOL | - | - | -
SUCC-FUM-OXRED-RXN: Succinate dehydrogenase | succinate: C4H4O4 + an oxidized electron acceptor: <-> fumarate: C4H2O4 + a reduced electron acceptor: | CCO-CYTOSOL | - | - | -
RXN-12783 | 3-oxocholest-4-en-26-oyl-CoA: C48H72N7O18P3S + an oxidized electron acceptor: <-> 3-oxocholest-4,24-dien-26-oyl-CoA: C48H70N7O18P3S + a reduced electron acceptor: | CCO-CYTOSOL | - | - | -
RXN-12783_REVERSE | 3-oxocholest-4,24-dien-26-oyl-CoA: C48H70N7O18P3S + a reduced electron acceptor: -> an oxidized electron acceptor: + 3-oxocholest-4-en-26-oyl-CoA: C48H72N7O18P3S | CCO-CYTOSOL | - | - | -
_3-OXO-5-BETA-STEROID-4-DEHYDROGENASE-RXN: 3-OXO-5-BETA-STEROID-4-DEHYDROGENASE-RXN | a 3-oxo-5-beta-steroid: + an oxidized electron acceptor: <-> a 3-oxo-delta4-steroid: + a reduced electron acceptor: | CCO-CYTOSOL | - | - | -
_3-OXOSTEROID-1-DEHYDROGENASE-RXN: 3-OXOSTEROID-1-DEHYDROGENASE-RXN | a 3-oxosteroid: + an oxidized electron acceptor: <-> a 3-oxo-D1-steroid: + a reduced electron acceptor: | CCO-CYTOSOL | - | - | -
RXN-12957: glutaryl-CoA dehydrogenase (non-decarboxylating) | glutaryl-CoA: C26H37N7O19P3S + an oxidized electron acceptor: <-> glutaconyl-CoA: C26H35N7O19P3S + a reduced electron acceptor: | CCO-CYTOSOL | - | - | -
L-PIPECOLATE-DEHYDROGENASE-RXN: L-pipecolate dehydrogenase | L-pipecolate: C6H11NO2 + an oxidized electron acceptor: <-> (S)-2,3,4,5-tetrahydropiperidine-2-carboxylate: C6H8NO2 + a reduced electron acceptor: + H+: H | CCO-CYTOSOL | - | - | -
L-PIPECOLATE-DEHYDROGENASE-RXN_REVERSE | (S)-2,3,4,5-tetrahydropiperidine-2-carboxylate: C6H8NO2 + H+: H + a reduced electron acceptor: -> an oxidized electron acceptor: + L-pipecolate: C6H11NO2 | CCO-CYTOSOL | - | - | -
RXN-7563: D-arginine dehydrogenase | D-arginine: C6H15N4O2 + H2O: H2O + an oxidized electron acceptor: -> 2-ketoarginine: C6H11N3O3 + ammonium: H4N + a reduced electron acceptor: | CCO-CYTOSOL | - | - | -
L-OXOACET-RXN_REVERSE | ammonium: H4N + oxaloacetate: C4H2O5 -> H2O: H2O + 2-oxosuccinamate: C4H4NO4 | CCO-CYTOSOL | - | - | -
RXN-12868: glutathioselenol hydrolase | glutathioselenol: C10H15N3O6SSe + H2O: H2O <-> Se0: Se + glutathione: C10H16N3O6S + OH-: HO | CCO-CYTOSOL | - | - | -
RXN-12868_REVERSE | OH-: HO + Se0: Se + glutathione: C10H16N3O6S -> H2O: H2O + glutathioselenol: C10H15N3O6SSe | CCO-CYTOSOL | - | - | -
RXN-1521: 2C-methyl-D-erythritol 2,4 cyclodiphosphate dehydratase | H+: H + 2-C-methyl-D-erythritol-2,4-cyclodiphosphate: C5H10O9P2 <-> 1-hydroxy-2-methyl-2-(E)-butenyl 4-diphosphate: C5H9O8P2 + H2O: H2O | CCO-CYTOSOL | - | - | -
RXN-1521_REVERSE | H2O: H2O + 1-hydroxy-2-methyl-2-(E)-butenyl 4-diphosphate: C5H9O8P2 -> 2-C-methyl-D-erythritol-2,4-cyclodiphosphate: C5H10O9P2 + H+: H | CCO-CYTOSOL | - | - | -